diphenyl ethers degradation in an organism or community that the file does not name
Subsystem of Generated from BioCyc Pathway/Genome Database (bernardnguyen/RetSynth), a genome-scale metabolic model of an organism or community that the file does not name. It holds 4 reactions and 6 genes.

1. RXN-17339, EC 1.14.12.18
   diphenyl ether + oxygen + NADPH + H+ => (1S,2S)-3-phenoxycyclohexa-3,5-diene-1,2-diol + NADP+  (CCO-CYTOSOL)
   Genes: G-44367 and G-44366 and G-44364 and G-44365

2. RXN-17340, EC 1.3.1.56
   (1S,2S)-3-phenoxycyclohexa-3,5-diene-1,2-diol + NAD+ => diphenyl ether 2,3-diol + NADH + H+  (CCO-CYTOSOL)
   Genes: G-44368

3. RXN-17343, EC 1.13.11.39
   diphenyl ether 2,3-diol + oxygen => (2Z,4E)-2-hydroxy-6-oxo-6-phenoxyhexa-2,4-dienoate + H+  (CCO-CYTOSOL)
   Genes: G-44369

4. RXN-17338
   (2Z,4E)-2-hydroxy-6-oxo-6-phenoxyhexa-2,4-dienoate => 2-pyrone-6-carboxylate + phenol  (CCO-CYTOSOL)

Genes: G-44368, G-44369, G-44367, G-44366, G-44364, G-44365